Cardiolipin Biosynthesis CL(i-14:0/i-16:0/a-13:0/a-17:0) (SMP0062976, PW063935)

Organism: Homo sapiens
Category: Disease

Summary
Cardiolipin (CL) is an important component of the inner mitochondrial membrane where it constitutes about 20% of the total lipid composition. It is essential for the optimal function of numerous enzymes that are involved in mitochondrial energy metabolism. (Wikipedia) Cardiolipin biosynthesis occurs mainly in the mitochondria, but there also exists an alternative synthesis route for CDP-diacylglycerol that takes place in the endoplasmic reticulum. This second route may supplement this pathway. All membrane-localized enzymes are coloured dark green in the image. First, dihydroxyacetone phosphate (or glycerone phosphate) from glycolysis is used by the cytosolic enzyme glycerol-3-phosphate dehydrogenase [NAD(+)] to synthesize sn-glycerol 3-phosphate. Second, the mitochondrial outer membrane enzyme glycerol-3-phosphate acyltransferase esterifies an acyl-group to the sn-1 position of sn-glycerol 3-phosphate to form 1-acyl-sn-glycerol 3-phosphate (lysophosphatidic acid or LPA). Third, the enzyme 1-acyl-sn-glycerol-3-phosphate acyltransferase converts LPA into phosphatidic acid (PA or 1,2-diacyl-sn-glycerol 3-phosphate) by esterifying an acyl-group to the sn-2 position of the glycerol backbone. PA is then transferred to the inner mitochondrial membrane to continue cardiolipin synthesis. Fourth, magnesium-dependent phosphatidate cytidylyltransferase catalyzes the conversion of PA into CDP-diacylglycerol. Fifth, CDP-diacylglycerol--glycerol-3-phosphate 3-phosphatidyltransferase synthesizes phosphatidylglycerophosphate (PGP). Sixth, phosphatidylglycerophosphatase and protein-tyrosine phosphatase dephosphorylates PGP to form phosphatidylglycerol (PG). Last, cardiolipin synthase catalyzes the synthesis of cardiolipin by transferring a phosphatidyl group from a second CDP-diacylglycerol to PG. It requires a divalent metal cation cofactor. Newly synthesized cardiolipins undergo remodeling, a process carried out by the enzyme tafazzin. A mutated tafazzin gene disrupts this post-synthetic remodeling and causes Barth syndrome (BTHS), an X-linked human disease (PMID: 16973164). BTHS patients seem to lack acyl specificity and consequently, many potential cardiolipin species can exist (PMID: 16226238).

Reactions and transport
1. NADH + Dihydroxyacetone phosphate + Hydrogen Ion => NAD + Glycerol 3-phosphate; catalyst: Glycerol-3-phosphate dehydrogenase [NAD(+)], cytoplasmic (GPD1)
2. Isotetradecanoyl-CoA + Glycerol 3-phosphate => Coenzyme A + LPA(i-14:0/0:0); catalyst: Glycerol-3-phosphate acyltransferase 1, mitochondrial (GPAM)
3. LPA(i-14:0/0:0) + Isohexadecanoyl-CoA => Coenzyme A + PA(i-14:0/i-16:0); catalyst: 1-acyl-sn-glycerol-3-phosphate acyltransferase epsilon (AGPAT5)
4. Cytidine triphosphate + PA(i-14:0/i-16:0) => CDP-DG(i-14:0/i-16:0) + Pyrophosphate; catalyst: Phosphatidate cytidylyltransferase 2 (CDS2); EC 2.7.7.41
5. CDP-DG(i-14:0/i-16:0) + Glycerol 3-phosphate => Cytidine monophosphate + PGP(i-14:0/i-16:0); catalyst: CDP-diacylglycerol--glycerol-3-phosphate 3-phosphatidyltransferase, mitochondrial (PGS1); EC 2.7.8.5
6. Water + PGP(i-14:0/i-16:0) => PG(i-14:0/i-16:0) + Phosphate; catalyst: Phosphatidylglycerophosphatase and protein-tyrosine phosphatase 1 (PTPMT1)
7. CDP-DG(a-13:0/a-17:0) + PG(i-14:0/i-16:0) => Cytidine monophosphate + CL(i-14:0/i-16:0/a-13:0/a-17:0); catalyst: Cardiolipin synthase (CRLS1)

Linked pathways
Glycolysis via Dihydroxyacetone phosphate

Proteins
Phosphatidate cytidylyltransferase 2 (CDS2, O95674); Cardiolipin synthase (CRLS1, Q9UJA2); CDP-diacylglycerol--glycerol-3-phosphate 3-phosphatidyltransferase, mitochondrial (PGS1, Q32NB8); Glycerol-3-phosphate acyltransferase 1, mitochondrial (GPAM, Q9HCL2); Glycerol-3-phosphate dehydrogenase [NAD(+)], cytoplasmic (GPD1, P21695); Phosphatidylglycerophosphatase and protein-tyrosine phosphatase 1 (PTPMT1, Q8WUK0); 1-acyl-sn-glycerol-3-phosphate acyltransferase epsilon (AGPAT5, Q9NUQ2)

Metabolites
CDP-DG(a-13:0/a-17:0); CDP-DG(i-14:0/i-16:0); CL(i-14:0/i-16:0/a-13:0/a-17:0); Coenzyme A; Cytidine monophosphate; Cytidine triphosphate; Dihydroxyacetone phosphate; Glycerol 3-phosphate; Hydrogen Ion; Isohexadecanoyl-CoA; Isotetradecanoyl-CoA; LPA(i-14:0/0:0); NAD; NADH; PA(i-14:0/i-16:0); PG(i-14:0/i-16:0); PGP(i-14:0/i-16:0); Phosphate; Pyrophosphate; Water

References
PMID 16678169, PMID 21173190, PMID 22409430, PMID 18238778, PMID 16460752, PMID 24549054, PMID 7772607, PMID 14702039, PMID 17974005